Cardiolipin Biosynthesis CL(i-13:0/i-20:0/i-12:0/i-21:0) (SMP0059627, PW060566)

Organism: Homo sapiens
Category: Disease

Summary:
Cardiolipin (CL) is an important component of the inner mitochondrial membrane where it constitutes about 20% of the total lipid composition. It is essential for the optimal function of numerous enzymes that are involved in mitochondrial energy metabolism. (Wikipedia) Cardiolipin biosynthesis occurs mainly in the mitochondria, but there also exists an alternative synthesis route for CDP-diacylglycerol that takes place in the endoplasmic reticulum. This second route may supplement this pathway. All membrane-localized enzymes are coloured dark green in the image. First, dihydroxyacetone phosphate (or glycerone phosphate) from glycolysis is used by the cytosolic enzyme glycerol-3-phosphate dehydrogenase [NAD(+)] to synthesize sn-glycerol 3-phosphate. Second, the mitochondrial outer membrane enzyme glycerol-3-phosphate acyltransferase esterifies an acyl-group to the sn-1 position of sn-glycerol 3-phosphate to form 1-acyl-sn-glycerol 3-phosphate (lysophosphatidic acid or LPA). Third, the enzyme 1-acyl-sn-glycerol-3-phosphate acyltransferase converts LPA into phosphatidic acid (PA or 1,2-diacyl-sn-glycerol 3-phosphate) by esterifying an acyl-group to the sn-2 position of the glycerol backbone. PA is then transferred to the inner mitochondrial membrane to continue cardiolipin synthesis. Fourth, magnesium-dependent phosphatidate cytidylyltransferase catalyzes the conversion of PA into CDP-diacylglycerol. Fifth, CDP-diacylglycerol--glycerol-3-phosphate 3-phosphatidyltransferase synthesizes phosphatidylglycerophosphate (PGP). Sixth, phosphatidylglycerophosphatase and protein-tyrosine phosphatase dephosphorylates PGP to form phosphatidylglycerol (PG). Last, cardiolipin synthase catalyzes the synthesis of cardiolipin by transferring a phosphatidyl group from a second CDP-diacylglycerol to PG. It requires a divalent metal cation cofactor. Newly synthesized cardiolipins undergo remodeling, a process carried out by the enzyme tafazzin. A mutated tafazzin gene disrupts this post-synthetic remodeling and causes Barth syndrome (BTHS), an X-linked human disease (PMID: 16973164). BTHS patients seem to lack acyl specificity and consequently, many potential cardiolipin species can exist (PMID: 16226238).

Reactions:
1. NADH + Dihydroxyacetone phosphate + Hydrogen Ion => NAD + Glycerol 3-phosphate; catalyst: Glycerol-3-phosphate dehydrogenase [NAD(+)], cytoplasmic (GPD1)
2. Isotridecanoyl-CoA + Glycerol 3-phosphate => Coenzyme A + LPA(i-13:0/0:0); catalyst: Glycerol-3-phosphate acyltransferase 1, mitochondrial (GPAM)
3. LPA(i-13:0/0:0) + Isoeicosanoyl-CoA => Coenzyme A + PA(i-13:0/i-20:0); catalyst: 1-acyl-sn-glycerol-3-phosphate acyltransferase epsilon (AGPAT5)
4. Cytidine triphosphate + PA(i-13:0/i-20:0) => CDP-DG(i-13:0/i-20:0) + Pyrophosphate; catalyst: Phosphatidate cytidylyltransferase 2 (CDS2); EC 2.7.7.41
5. CDP-DG(i-13:0/i-20:0) + Glycerol 3-phosphate => Cytidine monophosphate + PGP(i-13:0/i-20:0); catalyst: CDP-diacylglycerol--glycerol-3-phosphate 3-phosphatidyltransferase, mitochondrial (PGS1); EC 2.7.8.5
6. Water + PGP(i-13:0/i-20:0) => PG(i-13:0/i-20:0) + Phosphate; catalyst: Phosphatidylglycerophosphatase and protein-tyrosine phosphatase 1 (PTPMT1)
7. PG(i-13:0/i-20:0) + CDP-DG(i-12:0/i-21:0) => Cytidine monophosphate + CL(i-13:0/i-20:0/i-12:0/i-21:0); catalyst: Cardiolipin synthase (CRLS1)

Linked pathways:
Glycolysis via Dihydroxyacetone phosphate

Proteins:
Phosphatidate cytidylyltransferase 2 (CDS2, O95674); Cardiolipin synthase (CRLS1, Q9UJA2); CDP-diacylglycerol--glycerol-3-phosphate 3-phosphatidyltransferase, mitochondrial (PGS1, Q32NB8); Glycerol-3-phosphate acyltransferase 1, mitochondrial (GPAM, Q9HCL2); Glycerol-3-phosphate dehydrogenase [NAD(+)], cytoplasmic (GPD1, P21695); Phosphatidylglycerophosphatase and protein-tyrosine phosphatase 1 (PTPMT1, Q8WUK0); 1-acyl-sn-glycerol-3-phosphate acyltransferase epsilon (AGPAT5, Q9NUQ2)

Metabolites:
CDP-DG(i-12:0/i-21:0); CDP-DG(i-13:0/i-20:0); CL(i-13:0/i-20:0/i-12:0/i-21:0); Coenzyme A; Cytidine monophosphate; Cytidine triphosphate; Dihydroxyacetone phosphate; Glycerol 3-phosphate; Hydrogen Ion; Isoeicosanoyl-CoA; Isotridecanoyl-CoA; LPA(i-13:0/0:0); NAD; NADH; PA(i-13:0/i-20:0); PG(i-13:0/i-20:0); PGP(i-13:0/i-20:0); Phosphate; Pyrophosphate; Water

References:
PMID 16678169, PMID 21173190, PMID 22409430, PMID 18238778, PMID 16460752, PMID 24549054, PMID 7772607, PMID 14702039, PMID 17974005